One subsystem of AGORA2 Enterococcus faecalis RC73, a genome-scale metabolic model of Enterococcus faecalis RC73, version 2.01: 5 reactions and 5 genes.

- 4 Fe2+ + 4 H+ + O2 → 4 Fe3+ + 2 H2O in the cytosol. Ferroxidase (EC 1.16.3.1), encoded by UOE_RS06135. MetaNetX MNXR2250.
- ATP + GTP → AMP + Guanosine 3-diphosphate 5-triphosphate + H+ in the cytosol. GTP diphosphokinase (EC 2.7.6.5), encoded by UOE_RS16175 or UOE_RS18505. MetaNetX MNXR69192.
- H2O + NMN → phosphate + N-Ribosylnicotinamide in the cytosol. 5-Nucleotidase (dTMP) (EC 3.1.3.35, 3.1.3.5, 3.1.3.89), encoded by UOE_RS07360. MetaNetX MNXR15016.
- ATP + Riboflavin → ADP + FMN + H+ in the cytosol. Riboflavin Kinase (EC 2.7.1.26), encoded by 1158678.3.1308_17_19.peg. KEGG R00549; MetaNetX MNXR103429.
- ATP + FMN + H+ → FAD + Diphosphate in the cytosol. FMN Adenylyltransferase (EC 2.7.7.2), encoded by 1158678.3.1308_17_19.peg. Rhea 17240; KEGG R00161; MetaNetX MNXR95501.

Subsystem: Vitamin B2 metabolism